One subsystem of acIB-AMD-6_SEED_model (celawson87/reverseEcology), a genome-scale metabolic model of an organism or community that the file does not name: 10 reactions and 12 genes.
The model file names no subsystems; reactions are grouped by the subsystem or pathway that their identifiers have in BiGG, VMH, KEGG or MetaCyc, so a group may be only a fragment of its pathway.

reaction | equation | compartment | EC | gene rule | PMID
(S)-Lactate:NAD+ oxidoreductase | L-Lactate + NAD <=> H+ + Pyruvate + NADH | cytosol_0 | 1.1.1.27 | acIB-AMD-6_CDS_403 or acIB-AMD-6_CDS_347 | -
pyruvate:thiamin diphosphate acetaldehydetransferase | H+ + Pyruvate + TPP => 2-Hydroxyethyl-ThPP + CO2 | cytosol_0 | 2.2.1.6 | acIB-AMD-6_CDS_492 and acIB-AMD-6_CDS_493 | -
ATP:pyruvate O2-phosphotransferase | ATP + Pyruvate <=> Phosphoenolpyruvate + ADP | cytosol_0 | 2.7.1.40 | acIB-AMD-6_CDS_207 | -
D-Glyceraldehyde-3-phosphate:NAD+ oxidoreductase(phosphorylating) | Glyceraldehyde3-phosphate + Phosphate + NAD <=> NADH + 1,3-Bisphospho-D-glycerate | cytosol_0 | 1.2.1.13 | acIB-AMD-6_CDS_80 | -
ATP:3-phospho-D-glycerate 1-phosphotransferase | H+ + ATP + 3-Phosphoglycerate <=> ADP + 1,3-Bisphospho-D-glycerate | cytosol_0 | 2.7.2.3 | acIB-AMD-6_CDS_79 | -
Ethanol:NAD+ oxidoreductase | Ethanol + NAD <=> H+ + NADH + Acetaldehyde | cytosol_0 | 1.1.1.1 | acIB-AMD-6_CDS_457 | -
Acetaldehyde:NAD+ oxidoreductase | H2O + NAD + Acetaldehyde => 2 H+ + NADH + Acetate | cytosol_0 | 1.2.1.3 | acIB-AMD-6_CDS_40 or acIB-AMD-6_CDS_41 | -
alpha-D-Glucose 6-phosphate ketol-isomerase | D-glucose-6-phosphate <=> beta-D-Glucose 6-phosphate | cytosol_0 | 5.1.3.15 | acIB-AMD-6_CDS_75 | -
beta-D-Glucose 6-phosphate ketol-isomerase | beta-D-Glucose 6-phosphate <=> D-fructose-6-phosphate | cytosol_0 | 5.3.1.9 | acIB-AMD-6_CDS_75 | -
D-Glyceraldehyde-3-phosphate ketol-isomerase | Glyceraldehyde3-phosphate <=> Glycerone-phosphate | cytosol_0 | 5.3.1.1 | acIB-AMD-6_CDS_78 | -

Subsystem: Glycolysis / Gluconeogenesis